Nmeningitidis (ParkinsonLab/Architect): Valine, leucine and isoleucine biosynthesis
Organism: an organism or community that the file does not name
18 reactions and 11 genes.

- L-Threonine; 2-Amino-3-hydroxybutyric acid <=> 2-Oxobutanoate; 2-Ketobutyric acid; 2-Oxobutyric acid; 2-Oxobutyrate; 2-Oxobutanoic acid; alpha-Ketobutyric acid; alpha-Ketobutyrate + Ammonia; NH3 in the cytosol. L-threonine ammonia-lyase (2-oxobutanoate-forming) (EC 4.3.1.19), encoded by AAF41289_pep_chromosome_ASM880v1_Chromosome_898360_899886_1_gene_NMB0878_transcript_AAF41289_gene_biotype_protein_coding_transcript_biotype_protein_coding_gene_symbol_ilvA_description_threonine_dehydratase.
- 2-Oxobutanoate; 2-Ketobutyric acid; 2-Oxobutyric acid; 2-Oxobutyrate; 2-Oxobutanoic acid; alpha-Ketobutyric acid; alpha-Ketobutyrate + CO2; Carbon dioxide + NADH; DPNH; Reduced nicotinamide adenine dinucleotide + H+; Hydron <=> D-erythro-3-Methylmalate; (2R,3S)-3-Methylmalate + NAD+; NAD; Nicotinamide adenine dinucleotide; DPN; Diphosphopyridine nucleotide; Nadide; beta-NAD+ in the cytosol. (2R,3S)-3-methylmalate:NAD+ oxidoreductase (EC 1.1.1.85), encoded by AAF41430_pep_chromosome_ASM880v1_Chromosome_1045766_1046836__1_gene_NMB1031_transcript_AAF41430_gene_biotype_protein_coding_transcript_biotype_protein_coding_gene_symbol_leuB_description_3_isopropylmalate_dehydrogenase.
- (2R,3S)-3-Isopropylmalate; 3-Isopropylmalate; 3-Carboxy-2-hydroxy-4-methylpentanoate; 2-D-threo-Hydroxy-3-carboxy-isocaproate + NAD+; NAD; Nicotinamide adenine dinucleotide; DPN; Diphosphopyridine nucleotide; Nadide; beta-NAD+ <=> (2S)-2-Isopropyl-3-oxosuccinate; 3-Carboxy-4-methyl-2-oxopentanoate; 2-Oxo-4-methyl-3-carboxypentanoate + NADH; DPNH; Reduced nicotinamide adenine dinucleotide + H+; Hydron in the cytosol. (2R,3S)-3-isopropylmalate:NAD+ oxidoreductase (EC 1.1.1.85), encoded by AAF41430_pep_chromosome_ASM880v1_Chromosome_1045766_1046836__1_gene_NMB1031_transcript_AAF41430_gene_biotype_protein_coding_transcript_biotype_protein_coding_gene_symbol_leuB_description_3_isopropylmalate_dehydrogenase.
- (R)-2,3-Dihydroxy-3-methylbutanoate; (R)-2,3-Dihydroxy-isovalerate; (R)-2,3-Dihydroxy-isovaleric acid; (2R)-2,3-Dihydroxy-3-methylbutanoate + NADP+; NADP; Nicotinamide adenine dinucleotide phosphate; beta-Nicotinamide adenine dinucleotide phosphate; TPN; Triphosphopyridine nucleotide; beta-NADP+ <=> 3-Hydroxy-3-methyl-2-oxobutanoic acid; 3-Hydroxy-3-methyl-2-oxobutanoate; 2-Oxo-3-hydroxyisovalerate + NADPH; TPNH; Reduced nicotinamide adenine dinucleotide phosphate + H+; Hydron in the cytosol. (R)-2,3-Dihydroxy-3-methylbutanoate:NADP+ oxidoreductase (isomerizing) (EC 1.1.1.86), encoded by AAF41927_pep_chromosome_ASM880v1_Chromosome_1635920_1636933__1_gene_NMB1574_transcript_AAF41927_gene_biotype_protein_coding_transcript_biotype_protein_coding_gene_symbol_ilvC_description_ketol_acid_reductoisomerase.
- (R)-2,3-Dihydroxy-3-methylpentanoate; (R)-2,3-Dihydroxy-3-methylvalerate; (2R,3R)-2,3-Dihydroxy-3-methylpentanoate + NADP+; NADP; Nicotinamide adenine dinucleotide phosphate; beta-Nicotinamide adenine dinucleotide phosphate; TPN; Triphosphopyridine nucleotide; beta-NADP+ <=> (R)-3-Hydroxy-3-methyl-2-oxopentanoate + NADPH; TPNH; Reduced nicotinamide adenine dinucleotide phosphate + H+; Hydron in the cytosol. (R)-2,3-Dihydroxy-3-methylpentanoate:NADP+ oxidoreductase (isomerizing) (EC 1.1.1.86), encoded by AAF41927_pep_chromosome_ASM880v1_Chromosome_1635920_1636933__1_gene_NMB1574_transcript_AAF41927_gene_biotype_protein_coding_transcript_biotype_protein_coding_gene_symbol_ilvC_description_ketol_acid_reductoisomerase.
- (S)-2-Aceto-2-hydroxybutanoate; (S)-2-Hydroxy-2-ethyl-3-oxobutanoate <=> (R)-3-Hydroxy-3-methyl-2-oxopentanoate in the cytosol. (S)-2-Aceto-2-hydroxybutanoate:NADP+ oxidoreductase (isomerizing) (EC 1.1.1.86), encoded by AAF41927_pep_chromosome_ASM880v1_Chromosome_1635920_1636933__1_gene_NMB1574_transcript_AAF41927_gene_biotype_protein_coding_transcript_biotype_protein_coding_gene_symbol_ilvC_description_ketol_acid_reductoisomerase.
- (S)-2-Acetolactate; (S)-2-Hydroxy-2-methyl-3-oxobutanoate; (2S)-2-Hydroxy-2-methyl-3-oxobutanoate <=> 3-Hydroxy-3-methyl-2-oxobutanoic acid; 3-Hydroxy-3-methyl-2-oxobutanoate; 2-Oxo-3-hydroxyisovalerate in the cytosol. (S)-2-Acetolactate methylmutase (EC 1.1.1.86), encoded by AAF41927_pep_chromosome_ASM880v1_Chromosome_1635920_1636933__1_gene_NMB1574_transcript_AAF41927_gene_biotype_protein_coding_transcript_biotype_protein_coding_gene_symbol_ilvC_description_ketol_acid_reductoisomerase.
- 4-Methyl-2-oxopentanoate; 2-Oxoisocaproate + CO2; Carbon dioxide <=> (2S)-2-Isopropyl-3-oxosuccinate; 3-Carboxy-4-methyl-2-oxopentanoate; 2-Oxo-4-methyl-3-carboxypentanoate in the cytosol. 2-Oxo-4-methyl-3-carboxypentanoate decarboxylation, no gene assigned.
- Pyruvate; Pyruvic acid; 2-Oxopropanoate; 2-Oxopropanoic acid; Pyroracemic acid + 2-Oxobutanoate; 2-Ketobutyric acid; 2-Oxobutyric acid; 2-Oxobutyrate; 2-Oxobutanoic acid; alpha-Ketobutyric acid; alpha-Ketobutyrate <=> (S)-2-Aceto-2-hydroxybutanoate; (S)-2-Hydroxy-2-ethyl-3-oxobutanoate + CO2; Carbon dioxide in the cytosol. pyruvate:2-oxobutanoate acetaldehydetransferase (decarboxylating) (EC 2.2.1.6), encoded by AAF41929_pep_chromosome_ASM880v1_Chromosome_1637373_1637864__1_gene_NMB1576_transcript_AAF41929_gene_biotype_protein_coding_transcript_biotype_protein_coding_gene_symbol_ilvH_description_acetolactate_synthase_III__small_subunit or AAF41930_pep_chromosome_ASM880v1_Chromosome_1637875_1639602__1_gene_NMB1577_transcript_AAF41930_gene_biotype_protein_coding_transcript_biotype_protein_coding_gene_symbol_ilvI_description_acetolactate_synthase_III__large_subunit.
- (S)-2-Acetolactate; (S)-2-Hydroxy-2-methyl-3-oxobutanoate; (2S)-2-Hydroxy-2-methyl-3-oxobutanoate + CO2; Carbon dioxide <=> 2 Pyruvate; Pyruvic acid; 2-Oxopropanoate; 2-Oxopropanoic acid; Pyroracemic acid in the cytosol. pyruvate:pyruvate acetaldehydetransferase (decarboxylating); (S)-2-acetolactate pyruvate-lyase (carboxylating) (EC 2.2.1.6), encoded by AAF41929_pep_chromosome_ASM880v1_Chromosome_1637373_1637864__1_gene_NMB1576_transcript_AAF41929_gene_biotype_protein_coding_transcript_biotype_protein_coding_gene_symbol_ilvH_description_acetolactate_synthase_III__small_subunit or AAF41930_pep_chromosome_ASM880v1_Chromosome_1637875_1639602__1_gene_NMB1577_transcript_AAF41930_gene_biotype_protein_coding_transcript_biotype_protein_coding_gene_symbol_ilvI_description_acetolactate_synthase_III__large_subunit.
- L-Leucine; 2-Amino-4-methylvaleric acid; (2S)-alpha-2-Amino-4-methylvaleric acid; (2S)-alpha-Leucine + 2-Oxoglutarate; Oxoglutaric acid; 2-Ketoglutaric acid; alpha-Ketoglutaric acid <=> 4-Methyl-2-oxopentanoate; 2-Oxoisocaproate + L-Glutamate; L-Glutamic acid; L-Glutaminic acid; Glutamate in the cytosol. L-Leucine:2-oxoglutarate aminotransferase (EC 2.6.1.42), encoded by AAF40780_pep_chromosome_ASM880v1_Chromosome_346373_347371__1_gene_NMB0337_transcript_AAF40780_gene_biotype_protein_coding_transcript_biotype_protein_coding_description_putative_branched_chain_amino_acid_aminotransferase.
- L-Valine; 2-Amino-3-methylbutyric acid + 2-Oxoglutarate; Oxoglutaric acid; 2-Ketoglutaric acid; alpha-Ketoglutaric acid <=> 3-Methyl-2-oxobutanoic acid; 3-Methyl-2-oxobutyric acid; 3-Methyl-2-oxobutanoate; 2-Oxo-3-methylbutanoate; 2-Oxoisovalerate; 2-Oxoisopentanoate; alpha-Ketovaline; 2-Ketovaline; 2-Keto-3-methylbutyric acid + L-Glutamate; L-Glutamic acid; L-Glutaminic acid; Glutamate in the cytosol. L-Valine:2-oxoglutarate aminotransferase (EC 2.6.1.42), encoded by AAF40780_pep_chromosome_ASM880v1_Chromosome_346373_347371__1_gene_NMB0337_transcript_AAF40780_gene_biotype_protein_coding_transcript_biotype_protein_coding_description_putative_branched_chain_amino_acid_aminotransferase.
- L-Isoleucine; 2-Amino-3-methylvaleric acid + 2-Oxoglutarate; Oxoglutaric acid; 2-Ketoglutaric acid; alpha-Ketoglutaric acid <=> (S)-3-Methyl-2-oxopentanoic acid; (S)-3-Methyl-2-oxopentanoate; (3S)-3-Methyl-2-oxopentanoic acid; (3S)-3-Methyl-2-oxopentanoate + L-Glutamate; L-Glutamic acid; L-Glutaminic acid; Glutamate in the cytosol. L-Isoleucine:2-oxoglutarate aminotransferase (EC 2.6.1.42), encoded by AAF40780_pep_chromosome_ASM880v1_Chromosome_346373_347371__1_gene_NMB0337_transcript_AAF40780_gene_biotype_protein_coding_transcript_biotype_protein_coding_description_putative_branched_chain_amino_acid_aminotransferase.
- (R)-2,3-Dihydroxy-3-methylpentanoate; (R)-2,3-Dihydroxy-3-methylvalerate; (2R,3R)-2,3-Dihydroxy-3-methylpentanoate <=> (S)-3-Methyl-2-oxopentanoic acid; (S)-3-Methyl-2-oxopentanoate; (3S)-3-Methyl-2-oxopentanoic acid; (3S)-3-Methyl-2-oxopentanoate + H2O; Water in the cytosol. (R)-2,3-Dihydroxy-3-methylpentanoate hydro-lyase (EC 4.2.1.9), encoded by AAF41572_pep_chromosome_ASM880v1_Chromosome_1187359_1189218__1_gene_NMB1188_transcript_AAF41572_gene_biotype_protein_coding_transcript_biotype_protein_coding_gene_symbol_ilvD_2_description_dihydroxy_acid_dehydratase or AAF41537_pep_chromosome_ASM880v1_Chromosome_1155323_1157182__1_gene_NMB1150_transcript_AAF41537_gene_biotype_protein_coding_transcript_biotype_protein_coding_gene_symbol_ilvD_1_description_dihydroxy_acid_dehydratase.
- alpha-Isopropylmalate; (2S)-2-Isopropylmalate; (2S)-2-Hydroxy-2-isopropylsuccinic acid; 2-Isopropylmalic acid; 3-Carboxy-3-hydroxy-4-methylpentanoate; 3-Carboxy-3-hydroxyisocaproate + CoA; Coenzyme A; CoA-SH <=> Acetyl-CoA; Acetyl coenzyme A + 3-Methyl-2-oxobutanoic acid; 3-Methyl-2-oxobutyric acid; 3-Methyl-2-oxobutanoate; 2-Oxo-3-methylbutanoate; 2-Oxoisovalerate; 2-Oxoisopentanoate; alpha-Ketovaline; 2-Ketovaline; 2-Keto-3-methylbutyric acid + H2O; Water in the cytosol. acetyl-CoA:3-methyl-2-oxobutanoate C-acetyltransferase (thioester-hydrolysing, carboxymethyl-forming); 3-Carboxy-3-hydroxy-4-methylpentanoate 3-methyl-2-oxobutanoate-lyase (CoA-acetylating) (EC 2.3.3.13), encoded by AAF41465_pep_chromosome_ASM880v1_Chromosome_1090515_1092068_1_gene_NMB1070_transcript_AAF41465_gene_biotype_protein_coding_transcript_biotype_protein_coding_gene_symbol_leuA_description_2_isopropylmalate_synthase.
- alpha-Isopropylmalate; (2S)-2-Isopropylmalate; (2S)-2-Hydroxy-2-isopropylsuccinic acid; 2-Isopropylmalic acid; 3-Carboxy-3-hydroxy-4-methylpentanoate; 3-Carboxy-3-hydroxyisocaproate <=> 2-Isopropylmaleate; beta-Isopropylmaleate + H2O; Water in the cytosol. 2-Isopropylmalate hydro-lyase (EC 4.2.1.33), encoded by AAF41435_pep_chromosome_ASM880v1_Chromosome_1050117_1051526__1_gene_NMB1036_transcript_AAF41435_gene_biotype_protein_coding_transcript_biotype_protein_coding_gene_symbol_leuC_description_3_isopropylmalate_dehydratase__large_subunit or AAF41433_pep_chromosome_ASM880v1_Chromosome_1049063_1049704__1_gene_NMB1034_transcript_AAF41433_gene_biotype_protein_coding_transcript_biotype_protein_coding_gene_symbol_leuD_description_3_isopropylmalate_dehydratase__small_subunit.
- (2R,3S)-3-Isopropylmalate; 3-Isopropylmalate; 3-Carboxy-2-hydroxy-4-methylpentanoate; 2-D-threo-Hydroxy-3-carboxy-isocaproate <=> 2-Isopropylmaleate; beta-Isopropylmaleate + H2O; Water in the cytosol. 3-Isopropylmalate hydro-lyase (EC 4.2.1.33), encoded by AAF41435_pep_chromosome_ASM880v1_Chromosome_1050117_1051526__1_gene_NMB1036_transcript_AAF41435_gene_biotype_protein_coding_transcript_biotype_protein_coding_gene_symbol_leuC_description_3_isopropylmalate_dehydratase__large_subunit or AAF41433_pep_chromosome_ASM880v1_Chromosome_1049063_1049704__1_gene_NMB1034_transcript_AAF41433_gene_biotype_protein_coding_transcript_biotype_protein_coding_gene_symbol_leuD_description_3_isopropylmalate_dehydratase__small_subunit.
- (R)-2,3-Dihydroxy-3-methylbutanoate; (R)-2,3-Dihydroxy-isovalerate; (R)-2,3-Dihydroxy-isovaleric acid; (2R)-2,3-Dihydroxy-3-methylbutanoate <=> 3-Methyl-2-oxobutanoic acid; 3-Methyl-2-oxobutyric acid; 3-Methyl-2-oxobutanoate; 2-Oxo-3-methylbutanoate; 2-Oxoisovalerate; 2-Oxoisopentanoate; alpha-Ketovaline; 2-Ketovaline; 2-Keto-3-methylbutyric acid + H2O; Water in the cytosol. (R)-2,3-Dihydroxy-3-methylbutanoate hydro-lyase (EC 4.2.1.9), encoded by AAF41572_pep_chromosome_ASM880v1_Chromosome_1187359_1189218__1_gene_NMB1188_transcript_AAF41572_gene_biotype_protein_coding_transcript_biotype_protein_coding_gene_symbol_ilvD_2_description_dihydroxy_acid_dehydratase or AAF41537_pep_chromosome_ASM880v1_Chromosome_1155323_1157182__1_gene_NMB1150_transcript_AAF41537_gene_biotype_protein_coding_transcript_biotype_protein_coding_gene_symbol_ilvD_1_description_dihydroxy_acid_dehydratase.